Lipoic acid metabolism in Salinibacter ruber (strain DSM 13855 / M31)
Subsystem of Path2Models BMID000000141040, a genome-scale metabolic model of Salinibacter ruber (strain DSM 13855 / M31). It holds 6 reactions and 4 genes.
The model assigns no subsystems; reactions are grouped by the KEGG pathway of their KEGG reaction, so a group may be only a fragment of its pathway. Arrows are two-way because the pipeline did not curate directions.

1. R07771, EC 2.7.7.63
   AMP + a [lipoyl-carrier protein] N6-lipoyl-L-lysine <-> lipoyl-AMP(1-) + apoprotein  (intracellular)
   Genes: SRU_0239

2. ATP:lipoate adenylyltransferase, EC 2.7.7.63
   H(+) + lipoate + ATP <-> diphosphate(3-) + lipoyl-AMP(1-)  (intracellular)
   Genes: SRU_0239 or MetaCyc_GCIK_2602_MONOMER

3. lipoyl-[acp]:protein N6-lipoyltransferase, EC 2.3.1.181
   holo-[acyl-carrier protein] + a [lipoyl-carrier protein] N6-lipoyl-L-lysine <-> Lipoyl-[acp] + apoprotein  (intracellular)
   Genes: SRU_2551

4. octanoyl-[acp]:sulfur sulfurtransferase, EC 2.8.1.8
   2 5'-deoxyadenosine + 2 L-methionine zwitterion + Lipoyl-[acp] <-> 2 S-adenosyl-L-methionine + 2 a sulfur acceptor + octanoyl-[acyl-carrier protein]  (intracellular)
   Genes: SRU_0796

5. protein N6-(octanoyl)lysine:sulfur sulfurtransferase, EC 2.8.1.8
   2 5'-deoxyadenosine + 2 L-methionine zwitterion + a [lipoyl-carrier protein] N6-lipoyl-L-lysine <-> 2 S-adenosyl-L-methionine + Protein N6-(octanoyl)lysine + 2 a sulfur acceptor  (intracellular)
   Genes: SRU_0796

6. octanoyl-[acp]:protein N6-octanoyltransferase, EC 2.3.1.181
   apoprotein + octanoyl-[acyl-carrier protein] <-> Protein N6-(octanoyl)lysine + holo-[acyl-carrier protein]  (intracellular)
   Genes: SRU_2551

Genes: SRU_0796, SRU_2551, SRU_0239, MetaCyc_GCIK_2602_MONOMER